Transport in Saccharomyces cerevisiae S288C (part 25 of 43)
Subsystem of modelSCE_Hemoglobin (edkerk/pcSecYeastSpecies), a genome-scale metabolic model of Saccharomyces cerevisiae S288C. It holds 9744 reactions and 290 genes.
The model file names no subsystems; reactions are grouped by the subsystem or pathway that their identifiers have in BiGG, VMH, KEGG or MetaCyc, so a group may be only a fragment of its pathway.

- YJL100W_folding [cell envelope] → r_2822_1_complex [cytoplasm]. r_2822_1_complex_formation, no gene assigned.
- YJL100W_folding [cell envelope] → r_2823_1_complex [cytoplasm]. r_2823_1_complex_formation, no gene assigned.
- YJL100W_folding [cell envelope] → r_2824_1_complex [cytoplasm]. r_2824_1_complex_formation, no gene assigned.
- YJL100W_folding [cell envelope] → r_2825_1_complex [cytoplasm]. r_2825_1_complex_formation, no gene assigned.
- YJL100W_folding [cell envelope] → r_2826_1_complex [cytoplasm]. r_2826_1_complex_formation, no gene assigned.
- YJL100W_folding [cell envelope] → r_2827_1_complex [cytoplasm]. r_2827_1_complex_formation, no gene assigned.
- YJL100W_folding [cell envelope] → r_2828_complex [cytoplasm]. r_2828_complex_formation, no gene assigned.
- YJL100W_folding [cell envelope] → r_2829_complex [cytoplasm]. r_2829_complex_formation, no gene assigned.
- YJL100W_folding [cell envelope] → r_2830_complex [cytoplasm]. r_2830_complex_formation, no gene assigned.
- YJL100W_folding [cell envelope] → r_2831_complex [cytoplasm]. r_2831_complex_formation, no gene assigned.
- YJL100W_folding [cell envelope] → r_2832_complex [cytoplasm]. r_2832_complex_formation, no gene assigned.
- YJL100W_folding [cell envelope] → r_2833_complex [cytoplasm]. r_2833_complex_formation, no gene assigned.
- YJL100W_folding [cell envelope] → r_2834_complex [cytoplasm]. r_2834_complex_formation, no gene assigned.
- YJL100W_folding [cell envelope] → r_2835_complex [cytoplasm]. r_2835_complex_formation, no gene assigned.
- H2O [cytoplasm] + YJL129C_translocate_3 [cytoplasm] → YJL129C [endoplasmic reticulum] + YJL129C_sp [endoplasmic reticulum]. YJL129C Signal peptidase, no gene assigned.
- YJL129C_sp [endoplasmic reticulum] → YJL129C_sp [cytoplasm]. YJL129C_export sp to cytosol, no gene assigned.
- 8 Ubiquitin_for_Transfer [cytoplasm] + YJL129C_M9_misf_G5 [endoplasmic reticulum] → 8 Ubiquitin [cytoplasm] + YJL129C_M9_misf_G6 [cytoplasm]. YJL129C_M9_Survaliancecplx formation of misfoled protein_Yos9p_Hrd1p_Hrd3p, no gene assigned.
- YJL129C_M9_misf_G6 [cytoplasm] → 30 N-acetyl-alpha-D-glucosamine 1-phosphate [cytoplasm] + 105 D-mannose [endoplasmic reticulum] + YJL129C_misfolding [cytoplasm]. YJL129C M9 ERAD sec Dsk2p Rad23p Png1p Uba1p complex, no gene assigned.
- YJL129C_M8_COP_coated [endoplasmic reticulum] → YJL129C_M8_COP_coated [cytoplasm]. YJL129C_M8_COPII_common_ERGLA_Sec12p_Sar1p_Sec23p_Sec24p_Erv29p COPII formation, no gene assigned.
- H2O [cytoplasm] + GTP [cytoplasm] + YJL129C_M8_COP_coated [cytoplasm] → H+ [cytoplasm] + phosphate [cytoplasm] + GDP [cytoplasm] + YJL129C_M8 [Golgi]. YJL129C_M8_COPII_common_ERGLA_Ypt1p_Uso1p_bug1p_Bet3p_Bet5p_Trs20p_Trs23p_Trs31p_Trs33p COPII fusion, no gene assigned.
- H2O [cytoplasm] + GTP [cytoplasm] + YJL129C_M8_GNG_G4_mature [Golgi] → H+ [cytoplasm] + phosphate [cytoplasm] + GDP [cytoplasm] + YJL129C_folding [cell envelope]. YJL129C M8 GNG G4 mature LDSV Arf1p Sec3p Sec5p Sec6p Sec8p Sec10p Sec15p Exo70p Exo84p Sec4p Chc1p Clc1p, no gene assigned.
- YJL129C_folding [cell envelope] → r_1249_2_fwd_complex [cytoplasm]. r_1249_2_fwd_complex_formation, no gene assigned.
- YJL129C_folding [cell envelope] → r_1249_2_rvs_complex [cytoplasm]. r_1249_2_rvs_complex_formation, no gene assigned.
- YJL133W_peptide [cytoplasm] → YJL133W_peptide [mitochondrion]. Importing YJL133W into m, no gene assigned.
- YJL133W_subunit [mitochondrion] → YJL133W_subunit [cytoplasm]. export YJL133W subunit from m, no gene assigned.
- 10 H2O [cytoplasm] + 10 ATP [cytoplasm] + YJL134W_translocate_3 [cytoplasm] → 10 H+ [cytoplasm] + 10 phosphate [cytoplasm] + 10 ADP [cytoplasm] + YJL134W [endoplasmic reticulum]. YJL134W_Post_translation_PSTA_sec_BIP_NEFS_complex, no gene assigned.
- 8 Ubiquitin_for_Transfer [cytoplasm] + YJL134W_misf_G5 [endoplasmic reticulum] → 8 Ubiquitin [cytoplasm] + YJL134W_misf_G6 [cytoplasm]. YJL134W_ERADM_sec_Sbh1p_Sss1p_Ssh1p_Cdc48p_Ubx2p_Ufd1p_Npl4p_complex, no gene assigned.
- YJL134W_COP_coated [endoplasmic reticulum] → YJL134W_COP_coated [cytoplasm]. YJL134W_COPII_common_ERGLA_Sec12p_Sar1p_Sec23p_Sec24p_Erv29p COPII formation, no gene assigned.
- H2O [cytoplasm] + GTP [cytoplasm] + YJL134W_COP_coated [cytoplasm] → H+ [cytoplasm] + phosphate [cytoplasm] + GDP [cytoplasm] + YJL134W [Golgi]. YJL134W_COPII_common_ERGLA_Ypt1p_Uso1p_bug1p_Bet3p_Bet5p_Trs20p_Trs23p_Trs31p_Trs33p COPII fusion, no gene assigned.
- 2 H2O [cytoplasm] + 2 GTP [cytoplasm] + YJL134W_mature [Golgi] → 2 H+ [cytoplasm] + 2 phosphate [cytoplasm] + 2 GDP [cytoplasm] + YJL134W_mature_COPI_G1 [cytoplasm]. YJL134W mature GLER COPI formation Arf1p Gea1p Gea2p Rer1p Erd2p Cop1p Sec26p Sec27p Sec21p Ret2p Sec28p Ret3p, no gene assigned.
- YJL134W_mature_COPI_G1 [cytoplasm] → YJL134W_mature [endoplasmic reticulum]. YJL134W mature GLER COPI uncoating and fission Rer1p Ret2p Cop1p Sec27p Sec21p Bet1p, no gene assigned.
- YJL134W_mature [endoplasmic reticulum] → YJL134W_folding [endoplasmic reticulum membrane]. YJL134W_mature_GLER3_final demand, no gene assigned.
- YJL134W_folding [endoplasmic reticulum membrane] → r_1004_1_complex [cytoplasm]. r_1004_1_complex_formation, no gene assigned.
- YJL134W_folding [endoplasmic reticulum membrane] → r_1005_1_complex [cytoplasm]. r_1005_1_complex_formation, no gene assigned.
- 10 H2O [cytoplasm] + 10 ATP [cytoplasm] + YJL137C_translocate_3 [cytoplasm] → 10 H+ [cytoplasm] + 10 phosphate [cytoplasm] + 10 ADP [cytoplasm] + YJL137C [endoplasmic reticulum]. YJL137C_Post_translation_PSTA_sec_BIP_NEFS_complex, no gene assigned.
- 8 Ubiquitin_for_Transfer [cytoplasm] + YJL137C_OG_M1_misf_G5 [endoplasmic reticulum] → 8 Ubiquitin [cytoplasm] + YJL137C_OG_M1_misf_G6 [cytoplasm]. YJL137C_OG_M1_Survaliancecplx formation of misfoled protein_Yos9p_Hrd1p_Hrd3p, no gene assigned.
- YJL137C_OG_M1_misf_G6 [cytoplasm] → 3 D-mannose [endoplasmic reticulum] + YJL137C_misfolding [cytoplasm]. YJL137C OG M1 ERAD sec Dsk2p Rad23p Png1p Uba1p complex, no gene assigned.
- YJL137C_OG_M1_COP_coated [endoplasmic reticulum] → YJL137C_OG_M1_COP_coated [cytoplasm]. YJL137C_OG_M1_COPII_common_ERGLA_Sec12p_Sar1p_Sec23p_Sec24p_Erv29p COPII formation, no gene assigned.
- H2O [cytoplasm] + GTP [cytoplasm] + YJL137C_OG_M1_COP_coated [cytoplasm] → H+ [cytoplasm] + phosphate [cytoplasm] + GDP [cytoplasm] + YJL137C_OG_M1 [Golgi]. YJL137C_OG_M1_COPII_common_ERGLA_Ypt1p_Uso1p_bug1p_Bet3p_Bet5p_Trs20p_Trs23p_Trs31p_Trs33p COPII fusion, no gene assigned.
- YJL137C_OG_M1_GOG_G2_mature [Golgi] → YJL137C_folding [cytoplasm]. YJL137C OG M1 GOG G2 mature transportFromGolgiToOthercompartment, no gene assigned.
- YJL137C_folding [cytoplasm] + 4 YLR258W_folding [nucleus] → r_0510_3_complex [cytoplasm]. r_0510_3_complex_formation, no gene assigned.
- H2O [cytoplasm] + YJL139C_translocate_3 [cytoplasm] → YJL139C [endoplasmic reticulum] + YJL139C_sp [endoplasmic reticulum]. YJL139C Signal peptidase, no gene assigned.
- YJL139C_sp [endoplasmic reticulum] → YJL139C_sp [cytoplasm]. YJL139C_export sp to cytosol, no gene assigned.
- 8 Ubiquitin_for_Transfer [cytoplasm] + YJL139C_M9_misf_G5 [endoplasmic reticulum] → 8 Ubiquitin [cytoplasm] + YJL139C_M9_misf_G6 [cytoplasm]. YJL139C_M9_Survaliancecplx formation of misfoled protein_Yos9p_Hrd1p_Hrd3p, no gene assigned.
- YJL139C_M9_misf_G6 [cytoplasm] → 10 N-acetyl-alpha-D-glucosamine 1-phosphate [cytoplasm] + 35 D-mannose [endoplasmic reticulum] + YJL139C_misfolding [cytoplasm]. YJL139C M9 ERAD sec Dsk2p Rad23p Png1p Uba1p complex, no gene assigned.
- YJL139C_M8_COP_coated [endoplasmic reticulum] → YJL139C_M8_COP_coated [cytoplasm]. YJL139C_M8_COPII_common_ERGLA_Sec12p_Sar1p_Sec23p_Sec24p_Erv29p COPII formation, no gene assigned.
- H2O [cytoplasm] + GTP [cytoplasm] + YJL139C_M8_COP_coated [cytoplasm] → H+ [cytoplasm] + phosphate [cytoplasm] + GDP [cytoplasm] + YJL139C_M8 [Golgi]. YJL139C_M8_COPII_common_ERGLA_Ypt1p_Uso1p_bug1p_Bet3p_Bet5p_Trs20p_Trs23p_Trs31p_Trs33p COPII fusion, no gene assigned.
- YJL139C_M8_GNG_G4_mature [Golgi] → YJL139C_folding [Golgi membrane]. YJL139C M8 GNG G4 mature transportFromGolgiToOthercompartment, no gene assigned.
- YJL139C_folding [Golgi membrane] → r_0192_4_complex [cytoplasm]. r_0192_4_complex_formation, no gene assigned.
- YJL166W_peptide [cytoplasm] → YJL166W_peptide [mitochondrion]. Importing YJL166W into m, no gene assigned.
- YJL166W_subunit [mitochondrion] → YJL166W_subunit [cytoplasm]. export YJL166W subunit from m, no gene assigned.
- YJL168C_peptide [cytoplasm] → YJL168C_peptide [nucleus]. Importing YJL168C into n, no gene assigned.
- YJL168C_subunit [nucleus] → YJL168C_subunit [cytoplasm]. export YJL168C subunit from n, no gene assigned.
- YJL180C_peptide [cytoplasm] → YJL180C_peptide [mitochondrion]. Importing YJL180C into m, no gene assigned.
- YJL180C_subunit [mitochondrion] → YJL180C_subunit [cytoplasm]. export YJL180C subunit from m, no gene assigned.
- 8 H2O [cytoplasm] + 8 ATP [cytoplasm] + YJL196C_translocate_3 [cytoplasm] → 8 H+ [cytoplasm] + 8 phosphate [cytoplasm] + 8 ADP [cytoplasm] + YJL196C [endoplasmic reticulum]. YJL196C_Post_translation_PSTA_sec_BIP_NEFS_complex, no gene assigned.
- 8 Ubiquitin_for_Transfer [cytoplasm] + YJL196C_misf_G5 [endoplasmic reticulum] → 8 Ubiquitin [cytoplasm] + YJL196C_misf_G6 [cytoplasm]. YJL196C_ERADM_sec_Sbh1p_Sss1p_Ssh1p_Cdc48p_Ubx2p_Ufd1p_Npl4p_complex, no gene assigned.
- YJL196C_COP_coated [endoplasmic reticulum] → YJL196C_COP_coated [cytoplasm]. YJL196C_COPII_common_ERGLA_Sec12p_Sar1p_Sec23p_Sec24p_Erv29p COPII formation, no gene assigned.
- H2O [cytoplasm] + GTP [cytoplasm] + YJL196C_COP_coated [cytoplasm] → H+ [cytoplasm] + phosphate [cytoplasm] + GDP [cytoplasm] + YJL196C [Golgi]. YJL196C_COPII_common_ERGLA_Ypt1p_Uso1p_bug1p_Bet3p_Bet5p_Trs20p_Trs23p_Trs31p_Trs33p COPII fusion, no gene assigned.
- 2 H2O [cytoplasm] + 2 GTP [cytoplasm] + YJL196C_mature [Golgi] → 2 H+ [cytoplasm] + 2 phosphate [cytoplasm] + 2 GDP [cytoplasm] + YJL196C_mature_COPI_G1 [cytoplasm]. YJL196C mature GLER COPI formation Arf1p Gea1p Gea2p Rer1p Erd2p Cop1p Sec26p Sec27p Sec21p Ret2p Sec28p Ret3p, no gene assigned.
- YJL196C_mature_COPI_G1 [cytoplasm] → YJL196C_mature [endoplasmic reticulum]. YJL196C mature GLER COPI uncoating and fission Rer1p Ret2p Cop1p Sec27p Sec21p Bet1p, no gene assigned.
- 22 H2O [cytoplasm] + 22 ATP [cytoplasm] + YJL198W_translocate_3 [cytoplasm] → 22 H+ [cytoplasm] + 22 phosphate [cytoplasm] + 22 ADP [cytoplasm] + YJL198W [endoplasmic reticulum]. YJL198W_Post_translation_PSTA_sec_BIP_NEFS_complex, no gene assigned.
- 8 Ubiquitin_for_Transfer [cytoplasm] + YJL198W_misf_G5 [endoplasmic reticulum] → 8 Ubiquitin [cytoplasm] + YJL198W_misf_G6 [cytoplasm]. YJL198W_Survaliancecplx formation of misfoled protein_Yos9p_Hrd1p_Hrd3p, no gene assigned.
- YJL198W_COP_coated [endoplasmic reticulum] → YJL198W_COP_coated [cytoplasm]. YJL198W_COPII_common_ERGLA_Sec12p_Sar1p_Sec23p_Sec24p_Erv29p COPII formation, no gene assigned.
- H2O [cytoplasm] + GTP [cytoplasm] + YJL198W_COP_coated [cytoplasm] → H+ [cytoplasm] + phosphate [cytoplasm] + GDP [cytoplasm] + YJL198W [Golgi]. YJL198W_COPII_common_ERGLA_Ypt1p_Uso1p_bug1p_Bet3p_Bet5p_Trs20p_Trs23p_Trs31p_Trs33p COPII fusion, no gene assigned.
- H2O [cytoplasm] + GTP [cytoplasm] + YJL198W_mature [Golgi] → H+ [cytoplasm] + phosphate [cytoplasm] + GDP [cytoplasm] + YJL198W_folding [cell envelope]. YJL198W mature LDSV Arf1p Sec3p Sec5p Sec6p Sec8p Sec10p Sec15p Exo70p Exo84p Sec4p Chc1p Clc1p, no gene assigned.
- YJL198W_folding [cell envelope] → r_1244_3_fwd_complex [cytoplasm]. r_1244_3_fwd_complex_formation, no gene assigned.
- YJL198W_folding [cell envelope] → r_1244_3_rvs_complex [cytoplasm]. r_1244_3_rvs_complex_formation, no gene assigned.
- YJL198W_folding [cell envelope] → r_3605_2_fwd_complex [cytoplasm]. r_3605_2_fwd_complex_formation, no gene assigned.
- YJL198W_folding [cell envelope] → r_3605_2_rvs_complex [cytoplasm]. r_3605_2_rvs_complex_formation, no gene assigned.
- YJL200C_peptide [cytoplasm] → YJL200C_peptide [mitochondrion]. Importing YJL200C into m, no gene assigned.
- YJL200C_subunit [mitochondrion] → YJL200C_subunit [cytoplasm]. export YJL200C subunit from m, no gene assigned.
- 20 H2O [cytoplasm] + 20 ATP [cytoplasm] + YJL212C_translocate_3 [cytoplasm] → 20 H+ [cytoplasm] + 20 phosphate [cytoplasm] + 20 ADP [cytoplasm] + YJL212C [endoplasmic reticulum]. YJL212C_Post_translation_PSTA_sec_BIP_NEFS_complex, no gene assigned.
- 8 Ubiquitin_for_Transfer [cytoplasm] + YJL212C_M9_misf_G5 [endoplasmic reticulum] → 8 Ubiquitin [cytoplasm] + YJL212C_M9_misf_G6 [cytoplasm]. YJL212C_M9_Survaliancecplx formation of misfoled protein_Yos9p_Hrd1p_Hrd3p, no gene assigned.
- YJL212C_M9_misf_G6 [cytoplasm] → 4 N-acetyl-alpha-D-glucosamine 1-phosphate [cytoplasm] + 14 D-mannose [endoplasmic reticulum] + YJL212C_misfolding [cytoplasm]. YJL212C M9 ERAD sec Dsk2p Rad23p Png1p Uba1p complex, no gene assigned.
- YJL212C_M8_COP_coated [endoplasmic reticulum] → YJL212C_M8_COP_coated [cytoplasm]. YJL212C_M8_COPII_common_ERGLA_Sec12p_Sar1p_Sec23p_Sec24p_Erv29p COPII formation, no gene assigned.
- H2O [cytoplasm] + GTP [cytoplasm] + YJL212C_M8_COP_coated [cytoplasm] → H+ [cytoplasm] + phosphate [cytoplasm] + GDP [cytoplasm] + YJL212C_M8 [Golgi]. YJL212C_M8_COPII_common_ERGLA_Ypt1p_Uso1p_bug1p_Bet3p_Bet5p_Trs20p_Trs23p_Trs31p_Trs33p COPII fusion, no gene assigned.
- H2O [cytoplasm] + GTP [cytoplasm] + YJL212C_M8_GNG_G4_mature [Golgi] → H+ [cytoplasm] + phosphate [cytoplasm] + GDP [cytoplasm] + YJL212C_folding [cell envelope]. YJL212C M8 GNG G4 mature LDSV Arf1p Sec3p Sec5p Sec6p Sec8p Sec10p Sec15p Exo70p Exo84p Sec4p Chc1p Clc1p, no gene assigned.
- YJL212C_folding [cell envelope] → r_1167_complex [cytoplasm]. r_1167_complex_formation, no gene assigned.
- YJL212C_folding [cell envelope] → r_1990_complex [cytoplasm]. r_1990_complex_formation, no gene assigned.
- 14 H2O [cytoplasm] + 14 ATP [cytoplasm] + YJL214W_translocate_3 [cytoplasm] → 14 H+ [cytoplasm] + 14 phosphate [cytoplasm] + 14 ADP [cytoplasm] + YJL214W [endoplasmic reticulum]. YJL214W_Post_translation_PSTA_sec_BIP_NEFS_complex, no gene assigned.
- 8 Ubiquitin_for_Transfer [cytoplasm] + YJL214W_M9_misf_G5 [endoplasmic reticulum] → 8 Ubiquitin [cytoplasm] + YJL214W_M9_misf_G6 [cytoplasm]. YJL214W_M9_Survaliancecplx formation of misfoled protein_Yos9p_Hrd1p_Hrd3p, no gene assigned.
- YJL214W_M9_misf_G6 [cytoplasm] → 6 N-acetyl-alpha-D-glucosamine 1-phosphate [cytoplasm] + 21 D-mannose [endoplasmic reticulum] + YJL214W_misfolding [cytoplasm]. YJL214W M9 ERAD sec Dsk2p Rad23p Png1p Uba1p complex, no gene assigned.
- YJL214W_M8_COP_coated [endoplasmic reticulum] → YJL214W_M8_COP_coated [cytoplasm]. YJL214W_M8_COPII_common_ERGLA_Sec12p_Sar1p_Sec23p_Sec24p_Erv29p COPII formation, no gene assigned.
- H2O [cytoplasm] + GTP [cytoplasm] + YJL214W_M8_COP_coated [cytoplasm] → H+ [cytoplasm] + phosphate [cytoplasm] + GDP [cytoplasm] + YJL214W_M8 [Golgi]. YJL214W_M8_COPII_common_ERGLA_Ypt1p_Uso1p_bug1p_Bet3p_Bet5p_Trs20p_Trs23p_Trs31p_Trs33p COPII fusion, no gene assigned.
- H2O [cytoplasm] + GTP [cytoplasm] + YJL214W_M8_GNG_G4_mature [Golgi] → H+ [cytoplasm] + phosphate [cytoplasm] + GDP [cytoplasm] + YJL214W_folding [cell envelope]. YJL214W M8 GNG G4 mature LDSV Arf1p Sec3p Sec5p Sec6p Sec8p Sec10p Sec15p Exo70p Exo84p Sec4p Chc1p Clc1p, no gene assigned.
- YJL214W_folding [cell envelope] → r_1134_10_complex [cytoplasm]. r_1134_10_complex_formation, no gene assigned.
- YJL214W_folding [cell envelope] → r_1139_10_complex [cytoplasm]. r_1139_10_complex_formation, no gene assigned.
- YJL214W_folding [cell envelope] → r_1166_12_complex [cytoplasm]. r_1166_12_complex_formation, no gene assigned.
- YJL214W_folding [cell envelope] → r_1910_10_fwd_complex [cytoplasm]. r_1910_10_fwd_complex_formation, no gene assigned.
- YJL214W_folding [cell envelope] → r_1910_10_rvs_complex [cytoplasm]. r_1910_10_rvs_complex_formation, no gene assigned.
- YJL214W_folding [cell envelope] → r_4395_10_fwd_complex [cytoplasm]. r_4395_10_fwd_complex_formation, no gene assigned.
- YJL214W_folding [cell envelope] → r_4395_10_rvs_complex [cytoplasm]. r_4395_10_rvs_complex_formation, no gene assigned.
- 14 H2O [cytoplasm] + 14 ATP [cytoplasm] + YJL219W_translocate_3 [cytoplasm] → 14 H+ [cytoplasm] + 14 phosphate [cytoplasm] + 14 ADP [cytoplasm] + YJL219W [endoplasmic reticulum]. YJL219W_Post_translation_PSTA_sec_BIP_NEFS_complex, no gene assigned.
- 8 Ubiquitin_for_Transfer [cytoplasm] + YJL219W_M9_misf_G5 [endoplasmic reticulum] → 8 Ubiquitin [cytoplasm] + YJL219W_M9_misf_G6 [cytoplasm]. YJL219W_M9_Survaliancecplx formation of misfoled protein_Yos9p_Hrd1p_Hrd3p, no gene assigned.
- YJL219W_M9_misf_G6 [cytoplasm] → 4 N-acetyl-alpha-D-glucosamine 1-phosphate [cytoplasm] + 14 D-mannose [endoplasmic reticulum] + YJL219W_misfolding [cytoplasm]. YJL219W M9 ERAD sec Dsk2p Rad23p Png1p Uba1p complex, no gene assigned.
- YJL219W_M8_COP_coated [endoplasmic reticulum] → YJL219W_M8_COP_coated [cytoplasm]. YJL219W_M8_COPII_common_ERGLA_Sec12p_Sar1p_Sec23p_Sec24p_Erv29p COPII formation, no gene assigned.
- H2O [cytoplasm] + GTP [cytoplasm] + YJL219W_M8_COP_coated [cytoplasm] → H+ [cytoplasm] + phosphate [cytoplasm] + GDP [cytoplasm] + YJL219W_M8 [Golgi]. YJL219W_M8_COPII_common_ERGLA_Ypt1p_Uso1p_bug1p_Bet3p_Bet5p_Trs20p_Trs23p_Trs31p_Trs33p COPII fusion, no gene assigned.
- H2O [cytoplasm] + GTP [cytoplasm] + YJL219W_M8_GNG_G4_mature [Golgi] → H+ [cytoplasm] + phosphate [cytoplasm] + GDP [cytoplasm] + YJL219W_folding [cell envelope]. YJL219W M8 GNG G4 mature LDSV Arf1p Sec3p Sec5p Sec6p Sec8p Sec10p Sec15p Exo70p Exo84p Sec4p Chc1p Clc1p, no gene assigned.
- YJL219W_folding [cell envelope] → r_1134_11_complex [cytoplasm]. r_1134_11_complex_formation, no gene assigned.
- YJL219W_folding [cell envelope] → r_1135_3_complex [cytoplasm]. r_1135_3_complex_formation, no gene assigned.
- YJL219W_folding [cell envelope] → r_1139_11_complex [cytoplasm]. r_1139_11_complex_formation, no gene assigned.
- YJL219W_folding [cell envelope] → r_1166_13_complex [cytoplasm]. r_1166_13_complex_formation, no gene assigned.
- YJL219W_folding [cell envelope] → r_1910_11_fwd_complex [cytoplasm]. r_1910_11_fwd_complex_formation, no gene assigned.
- YJL219W_folding [cell envelope] → r_1910_11_rvs_complex [cytoplasm]. r_1910_11_rvs_complex_formation, no gene assigned.
- YJL219W_folding [cell envelope] → r_4395_11_fwd_complex [cytoplasm]. r_4395_11_fwd_complex_formation, no gene assigned.
- YJL219W_folding [cell envelope] → r_4395_11_rvs_complex [cytoplasm]. r_4395_11_rvs_complex_formation, no gene assigned.
- 15 H2O [cytoplasm] + 15 ATP [cytoplasm] + YJR001W_translocate_3 [cytoplasm] → 15 H+ [cytoplasm] + 15 phosphate [cytoplasm] + 15 ADP [cytoplasm] + YJR001W [endoplasmic reticulum]. YJR001W_Post_translation_PSTA_sec_BIP_NEFS_complex, no gene assigned.
- 8 Ubiquitin_for_Transfer [cytoplasm] + YJR001W_misf_G5 [endoplasmic reticulum] → 8 Ubiquitin [cytoplasm] + YJR001W_misf_G6 [cytoplasm]. YJR001W_Survaliancecplx formation of misfoled protein_Yos9p_Hrd1p_Hrd3p, no gene assigned.
- YJR001W_COP_coated [endoplasmic reticulum] → YJR001W_COP_coated [cytoplasm]. YJR001W_COPII_common_ERGLA_Sec12p_Sar1p_Sec23p_Sec24p_Erv29p COPII formation, no gene assigned.
- H2O [cytoplasm] + GTP [cytoplasm] + YJR001W_COP_coated [cytoplasm] → H+ [cytoplasm] + phosphate [cytoplasm] + GDP [cytoplasm] + YJR001W [Golgi]. YJR001W_COPII_common_ERGLA_Ypt1p_Uso1p_bug1p_Bet3p_Bet5p_Trs20p_Trs23p_Trs31p_Trs33p COPII fusion, no gene assigned.
- 4 H2O [cytoplasm] + 4 GTP [cytoplasm] + YJR001W_mature [Golgi] → 4 H+ [cytoplasm] + 4 phosphate [cytoplasm] + 4 GDP [cytoplasm] + YJR001W_folding [vacuolar membrane]. YJR001W_mature_Direct vacuol transit pathway_Apl6p_Aps3p_Apm3p_Apl5p_Vam3p_Clc1p_Chc1p_Arf1p_Swa2p_Vps1p, no gene assigned.
- YJR001W_folding [vacuolar membrane] → r_1187_complex [cytoplasm]. r_1187_complex_formation, no gene assigned.
- YJR001W_folding [vacuolar membrane] → r_1197_complex [cytoplasm]. r_1197_complex_formation, no gene assigned.
- YJR001W_folding [vacuolar membrane] → r_1203_complex [cytoplasm]. r_1203_complex_formation, no gene assigned.
- YJR001W_folding [vacuolar membrane] → r_1209_complex [cytoplasm]. r_1209_complex_formation, no gene assigned.
- YJR001W_folding [vacuolar membrane] → r_1221_2_complex [cytoplasm]. r_1221_2_complex_formation, no gene assigned.
- H2O [cytoplasm] + YJR013W_translocate_3 [cytoplasm] → YJR013W [endoplasmic reticulum] + YJR013W_sp [endoplasmic reticulum]. YJR013W Signal peptidase, no gene assigned.
- YJR013W_sp [endoplasmic reticulum] → YJR013W_sp [cytoplasm]. YJR013W_export sp to cytosol, no gene assigned.
- YJR013W_GPI_G1 [endoplasmic reticulum] → palmitate [endoplasmic reticulum membrane] + YJR013W_GPI_G2 [endoplasmic reticulum]. YJR013W_GPI_removes the acyl chain from the inositol_Bst1p, no gene assigned.
- 8 Ubiquitin_for_Transfer [cytoplasm] + YJR013W_GPI_G6_misf_G5 [endoplasmic reticulum] → 8 Ubiquitin [cytoplasm] + YJR013W_GPI_G6_misf_G6 [cytoplasm]. YJR013W GPI G6 ERADM sec Sbh1p Sss1p Ssh1p Cdc48p Ubx2p Ufd1p Npl4p complex, no gene assigned.
- YJR013W_GPI_G6_GPI_G1_COP [endoplasmic reticulum] → YJR013W_GPI_G6_GPI_G2_COP [cytoplasm]. YJR013W_GPI_G6_COPII_GPI_ERGLB_Sec13p_Sec31p_Sec16p_Sed4p_Sec5p_Sec17p COPII formation, no gene assigned.
- H2O [cytoplasm] + GTP [cytoplasm] + YJR013W_GPI_G6_GPI_G2_COP [cytoplasm] → H+ [cytoplasm] + phosphate [cytoplasm] + GDP [cytoplasm] + YJR013W_GPI_G6 [Golgi]. YJR013W_GPI_G6_COPII_GPI_ERGLB_Ypt1p_Uso1p_bug1p_Bet3p_Bet5p_Trs20p_Trs23p_Trs31p_Trs33p COPII fusion, no gene assigned.
- 2 H2O [cytoplasm] + 2 GTP [cytoplasm] + YJR013W_GPI_G6_mature [Golgi] → 2 H+ [cytoplasm] + 2 phosphate [cytoplasm] + 2 GDP [cytoplasm] + YJR013W_GPI_G6_mature_COPI_G1 [cytoplasm]. YJR013W GPI G6 mature GLER COPI formation Arf1p Gea1p Gea2p Rer1p Erd2p Cop1p Sec26p Sec27p Sec21p Ret2p Sec28p Ret3p, no gene assigned.
- YJR013W_GPI_G6_mature_COPI_G1 [cytoplasm] → YJR013W_mature [endoplasmic reticulum]. YJR013W GPI G6 mature GLER COPI uncoating and fission Rer1p Ret2p Cop1p Sec27p Sec21p Bet1p, no gene assigned.
- YJR013W_mature [endoplasmic reticulum] → YJR013W_folding [endoplasmic reticulum membrane]. YJR013W_GPI_G6_mature_GLER3_final demand, no gene assigned.
- YJR016C_peptide [cytoplasm] → YJR016C_peptide [mitochondrion]. Importing YJR016C into m, no gene assigned.
- YJR016C_subunit [mitochondrion] → YJR016C_subunit [cytoplasm]. export YJR016C subunit from m, no gene assigned.
- YJR019C_peptide [cytoplasm] → YJR019C_peptide [mitochondrion]. Importing YJR019C into m, no gene assigned.
- YJR019C_subunit [mitochondrion] → YJR019C_subunit [cytoplasm]. export YJR019C subunit from m, no gene assigned.
- 20 H2O [cytoplasm] + 20 ATP [cytoplasm] + YJR040W_translocate_3 [cytoplasm] → 20 H+ [cytoplasm] + 20 phosphate [cytoplasm] + 20 ADP [cytoplasm] + YJR040W [endoplasmic reticulum]. YJR040W_Post_translation_PSTA_sec_BIP_NEFS_complex, no gene assigned.
- 8 Ubiquitin_for_Transfer [cytoplasm] + YJR040W_misf_G5 [endoplasmic reticulum] → 8 Ubiquitin [cytoplasm] + YJR040W_misf_G6 [cytoplasm]. YJR040W_Survaliancecplx formation of misfoled protein_Yos9p_Hrd1p_Hrd3p, no gene assigned.
- YJR040W_COP_coated [endoplasmic reticulum] → YJR040W_COP_coated [cytoplasm]. YJR040W_COPII_common_ERGLA_Sec12p_Sar1p_Sec23p_Sec24p_Erv29p COPII formation, no gene assigned.
- H2O [cytoplasm] + GTP [cytoplasm] + YJR040W_COP_coated [cytoplasm] → H+ [cytoplasm] + phosphate [cytoplasm] + GDP [cytoplasm] + YJR040W [Golgi]. YJR040W_COPII_common_ERGLA_Ypt1p_Uso1p_bug1p_Bet3p_Bet5p_Trs20p_Trs23p_Trs31p_Trs33p COPII fusion, no gene assigned.
- H2O [cytoplasm] + GTP [cytoplasm] + YJR040W_mature [Golgi] → H+ [cytoplasm] + phosphate [cytoplasm] + GDP [cytoplasm] + YJR040W_folding [cell envelope]. YJR040W mature LDSV Arf1p Sec3p Sec5p Sec6p Sec8p Sec10p Sec15p Exo70p Exo84p Sec4p Chc1p Clc1p, no gene assigned.
- YJR040W_folding [cell envelope] → r_4263_fwd_complex [cytoplasm]. r_4263_fwd_complex_formation, no gene assigned.
- YJR040W_folding [cell envelope] → r_4263_rvs_complex [cytoplasm]. r_4263_rvs_complex_formation, no gene assigned.
- YJR048W_peptide [cytoplasm] → YJR048W_peptide [mitochondrion]. Importing YJR048W into m, no gene assigned.
- YJR048W_subunit [mitochondrion] → YJR048W_subunit [cytoplasm]. export YJR048W subunit from m, no gene assigned.
- YJR051W_peptide [cytoplasm] → YJR051W_peptide [mitochondrion]. Importing YJR051W into m, no gene assigned.
- YJR051W_subunit [mitochondrion] → YJR051W_subunit [cytoplasm]. export YJR051W subunit from m, no gene assigned.
- YJR057W_peptide [cytoplasm] → YJR057W_peptide [nucleus]. Importing YJR057W into n, no gene assigned.
- YJR057W_subunit [nucleus] → YJR057W_subunit [cytoplasm]. export YJR057W subunit from n, no gene assigned.
- 5 H2O [cytoplasm] + 5 ATP [cytoplasm] + YJR073C_translocate_3 [cytoplasm] → 5 H+ [cytoplasm] + 5 phosphate [cytoplasm] + 5 ADP [cytoplasm] + YJR073C [endoplasmic reticulum]. YJR073C_Post_translation_PSTA_sec_BIP_NEFS_complex, no gene assigned.
- 8 Ubiquitin_for_Transfer [cytoplasm] + YJR073C_misf_G5 [endoplasmic reticulum] → 8 Ubiquitin [cytoplasm] + YJR073C_misf_G6 [cytoplasm]. YJR073C_Survaliancecplx formation of misfoled protein_Yos9p_Hrd1p_Hrd3p, no gene assigned.
- YJR073C_COP_coated [endoplasmic reticulum] → YJR073C_COP_coated [cytoplasm]. YJR073C_COPII_common_ERGLA_Sec12p_Sar1p_Sec23p_Sec24p_Erv29p COPII formation, no gene assigned.
- H2O [cytoplasm] + GTP [cytoplasm] + YJR073C_COP_coated [cytoplasm] → H+ [cytoplasm] + phosphate [cytoplasm] + GDP [cytoplasm] + YJR073C [Golgi]. YJR073C_COPII_common_ERGLA_Ypt1p_Uso1p_bug1p_Bet3p_Bet5p_Trs20p_Trs23p_Trs31p_Trs33p COPII fusion, no gene assigned.
- H2O [cytoplasm] + GTP [cytoplasm] + YJR073C_mature [Golgi] → H+ [cytoplasm] + phosphate [cytoplasm] + GDP [cytoplasm] + YJR073C_folding [cell envelope]. YJR073C mature LDSV Arf1p Sec3p Sec5p Sec6p Sec8p Sec10p Sec15p Exo70p Exo84p Sec4p Chc1p Clc1p, no gene assigned.
- YJR073C_folding [cell envelope] → r_2488_2_complex [cytoplasm]. r_2488_2_complex_formation, no gene assigned.
- YJR073C_folding [cell envelope] → r_2489_2_complex [cytoplasm]. r_2489_2_complex_formation, no gene assigned.
- YJR073C_folding [cell envelope] → r_2490_2_complex [cytoplasm]. r_2490_2_complex_formation, no gene assigned.
- YJR073C_folding [cell envelope] → r_2491_2_complex [cytoplasm]. r_2491_2_complex_formation, no gene assigned.
- YJR073C_folding [cell envelope] → r_2492_2_complex [cytoplasm]. r_2492_2_complex_formation, no gene assigned.
- YJR073C_folding [cell envelope] → r_2493_2_complex [cytoplasm]. r_2493_2_complex_formation, no gene assigned.
- YJR073C_folding [cell envelope] → r_2494_2_complex [cytoplasm]. r_2494_2_complex_formation, no gene assigned.
- YJR073C_folding [cell envelope] → r_2495_2_complex [cytoplasm]. r_2495_2_complex_formation, no gene assigned.
- YJR073C_folding [cell envelope] → r_2496_complex [cytoplasm]. r_2496_complex_formation, no gene assigned.
- YJR073C_folding [cell envelope] → r_2497_complex [cytoplasm]. r_2497_complex_formation, no gene assigned.
- YJR073C_folding [cell envelope] → r_2498_complex [cytoplasm]. r_2498_complex_formation, no gene assigned.
- YJR073C_folding [cell envelope] → r_2499_complex [cytoplasm]. r_2499_complex_formation, no gene assigned.
- YJR073C_folding [cell envelope] → r_2500_complex [cytoplasm]. r_2500_complex_formation, no gene assigned.
- YJR073C_folding [cell envelope] → r_2501_complex [cytoplasm]. r_2501_complex_formation, no gene assigned.
- YJR073C_folding [cell envelope] → r_2502_complex [cytoplasm]. r_2502_complex_formation, no gene assigned.
- YJR073C_folding [cell envelope] → r_2503_complex [cytoplasm]. r_2503_complex_formation, no gene assigned.
- YJR073C_folding [cell envelope] → r_2504_complex [cytoplasm]. r_2504_complex_formation, no gene assigned.
- YJR073C_folding [cell envelope] → r_2505_complex [cytoplasm]. r_2505_complex_formation, no gene assigned.
- YJR073C_folding [cell envelope] → r_2506_complex [cytoplasm]. r_2506_complex_formation, no gene assigned.
- YJR073C_folding [cell envelope] → r_2507_complex [cytoplasm]. r_2507_complex_formation, no gene assigned.
- YJR073C_folding [cell envelope] → r_2508_complex [cytoplasm]. r_2508_complex_formation, no gene assigned.
- YJR073C_folding [cell envelope] → r_2509_complex [cytoplasm]. r_2509_complex_formation, no gene assigned.
- YJR073C_folding [cell envelope] → r_2510_complex [cytoplasm]. r_2510_complex_formation, no gene assigned.
- YJR073C_folding [cell envelope] → r_2511_complex [cytoplasm]. r_2511_complex_formation, no gene assigned.
- YJR077C_peptide [cytoplasm] → YJR077C_peptide [mitochondrion]. Importing YJR077C into m, no gene assigned.
- YJR077C_subunit [mitochondrion] → YJR077C_subunit [cytoplasm]. export YJR077C subunit from m, no gene assigned.
- YJR095W_peptide [cytoplasm] → YJR095W_peptide [mitochondrion]. Importing YJR095W into m, no gene assigned.
- YJR095W_subunit [mitochondrion] → YJR095W_subunit [cytoplasm]. export YJR095W subunit from m, no gene assigned.
- 4 H2O [cytoplasm] + 4 ATP [cytoplasm] + YJR104C_translocate_3 [cytoplasm] → 4 H+ [cytoplasm] + 4 phosphate [cytoplasm] + 4 ADP [cytoplasm] + YJR104C [endoplasmic reticulum]. YJR104C_Post_translation_PSTA_sec_BIP_NEFS_complex, no gene assigned.
- 8 Ubiquitin_for_Transfer [cytoplasm] + YJR104C_DSB_misf_G5 [endoplasmic reticulum] → 8 Ubiquitin [cytoplasm] + YJR104C_DSB_misf_G6 [cytoplasm]. YJR104C_DSB_Survaliancecplx formation of misfoled protein_Yos9p_Hrd1p_Hrd3p, no gene assigned.
- YJR104C_DSB_COP_coated [endoplasmic reticulum] → YJR104C_DSB_COP_coated [cytoplasm]. YJR104C_DSB_COPII_common_ERGLA_Sec12p_Sar1p_Sec23p_Sec24p_Erv29p COPII formation, no gene assigned.
- H2O [cytoplasm] + GTP [cytoplasm] + YJR104C_DSB_COP_coated [cytoplasm] → H+ [cytoplasm] + phosphate [cytoplasm] + GDP [cytoplasm] + YJR104C_DSB [Golgi]. YJR104C_DSB_COPII_common_ERGLA_Ypt1p_Uso1p_bug1p_Bet3p_Bet5p_Trs20p_Trs23p_Trs31p_Trs33p COPII fusion, no gene assigned.
- YJR104C_DSB_mature [Golgi] → YJR104C_folding [cytoplasm]. YJR104C DSB mature transportFromGolgiToOthercompartment, no gene assigned.
- YJR105W_peptide [cytoplasm] → YJR105W_peptide [nucleus]. Importing YJR105W into n, no gene assigned.
- YJR105W_subunit [nucleus] → YJR105W_subunit [cytoplasm]. export YJR105W subunit from n, no gene assigned.
- YJR121W_peptide [cytoplasm] → YJR121W_peptide [mitochondrion]. Importing YJR121W into m, no gene assigned.
- YJR121W_subunit [mitochondrion] → YJR121W_subunit [cytoplasm]. export YJR121W subunit from m, no gene assigned.
- H2O [cytoplasm] + YJR131W_translocate_3 [cytoplasm] → YJR131W [endoplasmic reticulum] + YJR131W_sp [endoplasmic reticulum]. YJR131W Signal peptidase, no gene assigned.
- YJR131W_sp [endoplasmic reticulum] → YJR131W_sp [cytoplasm]. YJR131W_export sp to cytosol, no gene assigned.
- 8 Ubiquitin_for_Transfer [cytoplasm] + YJR131W_DSB_M9_misf_G5 [endoplasmic reticulum] → 8 Ubiquitin [cytoplasm] + YJR131W_DSB_M9_misf_G6 [cytoplasm]. YJR131W DSB M9 ERADM sec Sbh1p Sss1p Ssh1p Cdc48p Ubx2p Ufd1p Npl4p complex, no gene assigned.
- YJR131W_DSB_M9_misf_G6 [cytoplasm] → 6 N-acetyl-alpha-D-glucosamine 1-phosphate [cytoplasm] + 21 D-mannose [endoplasmic reticulum] + YJR131W_misfolding [cytoplasm]. YJR131W DSB M9 ERAD sec Dsk2p Rad23p Png1p Uba1p complex, no gene assigned.
- YJR131W_DSB_M8_COP_coated [endoplasmic reticulum] → YJR131W_DSB_M8_COP_coated [cytoplasm]. YJR131W_DSB_M8_COPII_common_ERGLA_Sec12p_Sar1p_Sec23p_Sec24p_Erv29p COPII formation, no gene assigned.
- H2O [cytoplasm] + GTP [cytoplasm] + YJR131W_DSB_M8_COP_coated [cytoplasm] → H+ [cytoplasm] + phosphate [cytoplasm] + GDP [cytoplasm] + YJR131W_DSB_M8 [Golgi]. YJR131W_DSB_M8_COPII_common_ERGLA_Ypt1p_Uso1p_bug1p_Bet3p_Bet5p_Trs20p_Trs23p_Trs31p_Trs33p COPII fusion, no gene assigned.
- 2 H2O [cytoplasm] + 2 GTP [cytoplasm] + YJR131W_DSB_M8_GNG_G4_mature [Golgi] → 2 H+ [cytoplasm] + 2 phosphate [cytoplasm] + 2 GDP [cytoplasm] + YJR131W_DSB_M8_GNG_G4_mature_COPI_G1 [cytoplasm]. YJR131W DSB M8 GNG G4 mature GLER COPI formation Arf1p Gea1p Gea2p Rer1p Erd2p Cop1p Sec26p Sec27p Sec21p Ret2p Sec28p Ret3p, no gene assigned.
- YJR131W_DSB_M8_GNG_G4_mature_COPI_G1 [cytoplasm] → YJR131W_mature [endoplasmic reticulum]. YJR131W DSB M8 GNG G4 mature GLER COPI uncoating and fission Rer1p Ret2p Cop1p Sec27p Sec21p Bet1p, no gene assigned.
- YJR131W_mature [endoplasmic reticulum] → YJR131W_folding [endoplasmic reticulum membrane]. YJR131W_DSB_M8_GNG_G4_mature_GLER3_final demand, no gene assigned.
- YJR131W_folding [endoplasmic reticulum membrane] → r_4271_1_fwd_complex [cytoplasm]. r_4271_1_fwd_complex_formation, no gene assigned.
- YJR131W_folding [endoplasmic reticulum membrane] → r_4271_1_rvs_complex [cytoplasm]. r_4271_1_rvs_complex_formation, no gene assigned.
- YJR131W_folding [endoplasmic reticulum membrane] → r_4272_1_fwd_complex [cytoplasm]. r_4272_1_fwd_complex_formation, no gene assigned.
- YJR131W_folding [endoplasmic reticulum membrane] → r_4272_1_rvs_complex [cytoplasm]. r_4272_1_rvs_complex_formation, no gene assigned.
- YJR139C_peptide [cytoplasm] → YJR139C_peptide [nucleus]. Importing YJR139C into n, no gene assigned.
- YJR139C_subunit [nucleus] → YJR139C_subunit [cytoplasm]. export YJR139C subunit from n, no gene assigned.
- 19 H2O [cytoplasm] + 19 ATP [cytoplasm] + YJR143C_translocate_3 [cytoplasm] → 19 H+ [cytoplasm] + 19 phosphate [cytoplasm] + 19 ADP [cytoplasm] + YJR143C [endoplasmic reticulum]. YJR143C_Post_translation_PSTA_sec_BIP_NEFS_complex, no gene assigned.
- 8 Ubiquitin_for_Transfer [cytoplasm] + YJR143C_M9_misf_G5 [endoplasmic reticulum] → 8 Ubiquitin [cytoplasm] + YJR143C_M9_misf_G6 [cytoplasm]. YJR143C M9 ERADM sec Sbh1p Sss1p Ssh1p Cdc48p Ubx2p Ufd1p Npl4p complex, no gene assigned.
- YJR143C_M9_misf_G6 [cytoplasm] → 2 N-acetyl-alpha-D-glucosamine 1-phosphate [cytoplasm] + 7 D-mannose [endoplasmic reticulum] + YJR143C_misfolding [cytoplasm]. YJR143C M9 ERAD sec Dsk2p Rad23p Png1p Uba1p complex, no gene assigned.
- YJR143C_M8_COP_coated [endoplasmic reticulum] → YJR143C_M8_COP_coated [cytoplasm]. YJR143C_M8_COPII_common_ERGLA_Sec12p_Sar1p_Sec23p_Sec24p_Erv29p COPII formation, no gene assigned.
- H2O [cytoplasm] + GTP [cytoplasm] + YJR143C_M8_COP_coated [cytoplasm] → H+ [cytoplasm] + phosphate [cytoplasm] + GDP [cytoplasm] + YJR143C_M8 [Golgi]. YJR143C_M8_COPII_common_ERGLA_Ypt1p_Uso1p_bug1p_Bet3p_Bet5p_Trs20p_Trs23p_Trs31p_Trs33p COPII fusion, no gene assigned.
- 2 H2O [cytoplasm] + 2 GTP [cytoplasm] + YJR143C_M8_GNG_G4_mature [Golgi] → 2 H+ [cytoplasm] + 2 phosphate [cytoplasm] + 2 GDP [cytoplasm] + YJR143C_M8_GNG_G4_mature_COPI_G1 [cytoplasm]. YJR143C M8 GNG G4 mature GLER COPI formation Arf1p Gea1p Gea2p Rer1p Erd2p Cop1p Sec26p Sec27p Sec21p Ret2p Sec28p Ret3p, no gene assigned.
- YJR143C_M8_GNG_G4_mature_COPI_G1 [cytoplasm] → YJR143C_mature [endoplasmic reticulum]. YJR143C M8 GNG G4 mature GLER COPI uncoating and fission Rer1p Ret2p Cop1p Sec27p Sec21p Bet1p, no gene assigned.
- YJR143C_mature [endoplasmic reticulum] → YJR143C_folding [endoplasmic reticulum membrane]. YJR143C_M8_GNG_G4_mature_GLER3_final demand, no gene assigned.
- YJR143C_folding [endoplasmic reticulum membrane] → r_0362_3_complex [cytoplasm]. r_0362_3_complex_formation, no gene assigned.
- 14 H2O [cytoplasm] + 14 ATP [cytoplasm] + YJR152W_translocate_3 [cytoplasm] → 14 H+ [cytoplasm] + 14 phosphate [cytoplasm] + 14 ADP [cytoplasm] + YJR152W [endoplasmic reticulum]. YJR152W_Post_translation_PSTA_sec_BIP_NEFS_complex, no gene assigned.
- 8 Ubiquitin_for_Transfer [cytoplasm] + YJR152W_misf_G5 [endoplasmic reticulum] → 8 Ubiquitin [cytoplasm] + YJR152W_misf_G6 [cytoplasm]. YJR152W_Survaliancecplx formation of misfoled protein_Yos9p_Hrd1p_Hrd3p, no gene assigned.
- YJR152W_COP_coated [endoplasmic reticulum] → YJR152W_COP_coated [cytoplasm]. YJR152W_COPII_common_ERGLA_Sec12p_Sar1p_Sec23p_Sec24p_Erv29p COPII formation, no gene assigned.
- H2O [cytoplasm] + GTP [cytoplasm] + YJR152W_COP_coated [cytoplasm] → H+ [cytoplasm] + phosphate [cytoplasm] + GDP [cytoplasm] + YJR152W [Golgi]. YJR152W_COPII_common_ERGLA_Ypt1p_Uso1p_bug1p_Bet3p_Bet5p_Trs20p_Trs23p_Trs31p_Trs33p COPII fusion, no gene assigned.
- H2O [cytoplasm] + GTP [cytoplasm] + YJR152W_mature [Golgi] → H+ [cytoplasm] + phosphate [cytoplasm] + GDP [cytoplasm] + YJR152W_folding [cell envelope]. YJR152W mature LDSV Arf1p Sec3p Sec5p Sec6p Sec8p Sec10p Sec15p Exo70p Exo84p Sec4p Chc1p Clc1p, no gene assigned.
- YJR152W_folding [cell envelope] → r_1113_complex [cytoplasm]. r_1113_complex_formation, no gene assigned.
- YJR152W_folding [cell envelope] → r_4361_1_fwd_complex [cytoplasm]. r_4361_1_fwd_complex_formation, no gene assigned.
- YJR152W_folding [cell envelope] → r_4361_1_rvs_complex [cytoplasm]. r_4361_1_rvs_complex_formation, no gene assigned.
- YJR152W_folding [cell envelope] → r_4387_1_fwd_complex [cytoplasm]. r_4387_1_fwd_complex_formation, no gene assigned.
- YJR152W_folding [cell envelope] → r_4387_1_rvs_complex [cytoplasm]. r_4387_1_rvs_complex_formation, no gene assigned.
- YJR152W_folding [cell envelope] → r_4398_1_fwd_complex [cytoplasm]. r_4398_1_fwd_complex_formation, no gene assigned.
- YJR152W_folding [cell envelope] → r_4398_1_rvs_complex [cytoplasm]. r_4398_1_rvs_complex_formation, no gene assigned.
- YJR152W_folding [cell envelope] → r_4402_1_fwd_complex [cytoplasm]. r_4402_1_fwd_complex_formation, no gene assigned.
- YJR152W_folding [cell envelope] → r_4402_1_rvs_complex [cytoplasm]. r_4402_1_rvs_complex_formation, no gene assigned.
- YJR152W_folding [cell envelope] → r_4404_1_fwd_complex [cytoplasm]. r_4404_1_fwd_complex_formation, no gene assigned.
- YJR152W_folding [cell envelope] → r_4404_1_rvs_complex [cytoplasm]. r_4404_1_rvs_complex_formation, no gene assigned.
- YJR152W_folding [cell envelope] → r_4408_1_fwd_complex [cytoplasm]. r_4408_1_fwd_complex_formation, no gene assigned.
- YJR152W_folding [cell envelope] → r_4408_1_rvs_complex [cytoplasm]. r_4408_1_rvs_complex_formation, no gene assigned.